Clostridioides difficile 630_GCF_000009205.2.seed (wupeng1998/PEAR): Purine metabolism
Organism: Clostridioides difficile 630
70 reactions and 52 genes.
The model file names no subsystems; reactions are grouped by the subsystem or pathway that their identifiers have in BiGG, VMH, KEGG or MetaCyc, so a group may be only a fragment of its pathway.

1. XTP pyrophosphohydrolase (rxn01962_c0), EC 3.6.1.-, 3.6.1.19, 3.6.1.66
   H2O + XTP => PPi + 2 H+ + XMP  (cytosol)
   Genes: WP_003435607.1

2. Xanthosine-5'-phosphate:L-glutamine amido-ligase (AMP-forming) (rxn00917_c0), EC 6.3.5.2
   H2O + ATP + L-Glutamine + XMP => PPi + AMP + L-Glutamate + 3 H+ + GMP  (cytosol)
   Genes: guaA [WP_003425341.1] or guaA [WP_003425341.1]

3. Guanosine 5'-monophosphate phosphohydrolase (rxn00913_c0), EC 3.1.3.5
   H2O + GMP => Phosphate + Guanosine  (cytosol)
   Genes: WP_009894028.1 or WP_009903241.1

4. guanosine:phosphate alpha-D-ribosyltransferase (rxn01548_c0), EC 2.4.2.1, 2.4.2.15
   Phosphate + Guanosine <=> Guanine + Ribose 1-phosphate  (cytosol)
   Genes: WP_011861146.1

5. GMP:diphosphate 5-phospho-alpha-D-ribosyltransferase (rxn00915_c0), EC 2.4.2.22, 2.4.2.7, 2.4.2.8
   PRPP + Guanine => PPi + H+ + GMP  (cytosol)
   Genes: hpt [WP_004454045.1] or hpt [WP_003416006.1]

6. ATP:GMP phosphotransferase (rxn00239_c0), EC 2.7.4.8
   ATP + H+ + GMP <=> ADP + GDP  (cytosol)
   Genes: WP_003431170.1

7. Deoxyguanosine:orthophosphate ribosyltransferase (rxn01446_c0), EC 2.4.2.1, 2.4.2.4
   Phosphate + Deoxyguanosine <=> Guanine + deoxyribose-1-phosphate  (cytosol)
   Genes: WP_011861146.1

8. Guanine aminohydrolase (rxn01225_c0), EC 3.5.4.3
   H2O + H+ + Guanine => NH3 + XAN  (cytosol)
   Genes: WP_011861868.1 or WP_009896806.1 or WP_009890213.1

9. hypoxanthine:NAD+ oxidoreductase (rxn01297_c0), EC 1.17.1.4
   H2O + NAD + HYXN <=> NADH + H+ + XAN  (cytosol)
   Genes: WP_011861450.1 or WP_009891588.1 or KNZ77_RS10155 [WP_003434079.1] or KNZ77_RS10120 [WP_009902988.1] or WP_009891588.1 or WP_009902983.1 or WP_011861448.1

10. xanthine:NAD+ oxidoreductase (rxn01522_c0), EC 1.1.1.204, 1.17.1.4
   H2O + NAD + XAN => NADH + H+ + Urate  (cytosol)
   Genes: (WP_011861450.1 or WP_009891588.1) and (KNZ77_RS10155 [WP_003434079.1] or KNZ77_RS10120 [WP_009902988.1] or WP_009891588.1) and (WP_009902983.1 or WP_011861448.1)

11. urate,NADH:oxygen oxidoreductase (5-hydroxyisourate forming) (rxn16356_c0), EC 1.14.13.113
   NADH + O2 + H+ + Urate => H2O + NAD + 5-Hydroxyisourate  (cytosol)

12. 5-Hydroxyisourate amidohydrolase (rxn04453_c0), EC 3.5.2.17
   H2O + 5-Hydroxyisourate => H+ + 5-Hydroxy-2-oxo-4-ureido-2,5-dihydro-1H-imidazole-5-carboxylate  (cytosol)

13. rxn04457 (rxn04457_c0)
   5-Hydroxy-2-oxo-4-ureido-2,5-dihydro-1H-imidazole-5-carboxylate => CO2 + (R)-Allantoin  (cytosol)

14. 5-hydroxy-2-oxo-4-ureido-2,5-dihydro-1H-imidazole-5-carboxylate carboxy-lyase [(S)-allantoin-forming] (rxn24134_c0), EC 4.1.1.97
   H+ + 5-Hydroxy-2-oxo-4-ureido-2,5-dihydro-1H-imidazole-5-carboxylate => (S)-(+)-allantoin + CO2  (cytosol)

15. (S)(+)-Allantoin amidohydrolase (rxn15334_c0), EC 3.5.2.5
   H2O + (S)-(+)-allantoin => H+ + Allantoate  (cytosol)

16. Allantoate amidinohydrolase (rxn01746_c0), EC 3.5.3.4
   Allantoate + H2O => Urea + Ureidoglycolate  (cytosol)

17. (S)-ureidoglycolate amidohydrolase (decarboxylating) (rxn00327_c0), EC 3.5.1.116, 3.5.3.19
   Ureidoglycolate + H2O + 2 H+ => CO2 + 2 NH3 + Glyoxalate  (cytosol)

18. XMP:pyrophosphate phosphoribosyltransferase (rxn01544_c0), EC 2.4.2.22, 2.4.2.8
   PRPP + XAN => PPi + H+ + XMP  (cytosol)
   Genes: KNZ77_RS11435 [WP_004454633.1]

19. Xanthosine 5'-phosphate phosphohydrolase (rxn01961_c0), EC 3.1.3.5
   H2O + XMP => Phosphate + Xanthosine  (cytosol)
   Genes: WP_009894028.1 or WP_009903241.1

20. Xanthosine:orthophosphate ribosyltransferase (rxn01649_c0), EC 2.4.2.-, 2.4.2.1
   Phosphate + Xanthosine <=> XAN + Ribose 1-phosphate  (cytosol)
   Genes: WP_011861146.1

21. inosine:phosphate alpha-D-ribosyltransferase (rxn01358_c0), EC 2.4.2.1, 2.4.2.15
   Phosphate + Inosine <=> HYXN + Ribose 1-phosphate  (cytosol)
   Genes: WP_011861146.1

22. IMP:diphosphate phospho-D-ribosyltransferase (rxn00836_c0), EC 2.4.2.8
   PRPP + HYXN => PPi + H+ + IMP  (cytosol)
   Genes: hpt [WP_004454045.1] or hpt [WP_003416006.1]

23. IMP:L-aspartate ligase (GDP-forming) (rxn00838_c0), EC 6.3.4.4
   GTP + L-Aspartate + IMP => Phosphate + GDP + 2 H+ + Adenylosuccinate  (cytosol)
   Genes: KNZ77_RS18440 [WP_003434259.1]

24. N6-(1,2-dicarboxyethyl)AMP AMP-lyase (fumarate-forming) (rxn00800_c0), EC 4.3.2.2
   Adenylosuccinate <=> AMP + Fumarate  (cytosol)
   Genes: purB [WP_003438353.1] or purB [WP_003438353.1]

25. 1-(5'-Phosphoribosyl)-5-amino-4-(N-succinocarboxamide)-imidazole AMP-lyase (rxn03136_c0), EC 4.3.2.2
   SAICAR <=> H+ + Fumarate + AICAR  (cytosol)
   Genes: purB [WP_003438353.1]

26. 1-(5'-Phosphoribosyl)-5-amino-4-imidazolecarboxamide:pyrophosphate phosphoribosyltransferase (rxn03039_c0), EC 2.4.2.7
   PPi + H+ + AICAR <=> PRPP + 5-Amino-4-imidazolecarboxyamide  (cytosol)
   Genes: KNZ77_RS13575 [WP_003426450.1]

27. AMP:diphosphate phospho-D-ribosyltransferase (rxn00139_c0), EC 2.4.2.7, 2.4.2.8
   PRPP + Adenine => PPi + AMP + H+  (cytosol)
   Genes: KNZ77_RS13575 [WP_003426450.1]

28. 5-phosphoribosylamine:diphosphate phospho-alpha-D-ribosyltransferase (glutamate-amidating) (rxn00790_c0), EC 2.4.2.14
   H2O + L-Glutamine + PRPP => PPi + L-Glutamate + H+ + 5-Phosphoribosylamine  (cytosol)
   Genes: purF [WP_003425288.1]

29. 5-Phospho-D-ribosylamine:glycine ligase (ADP-forming) (rxn02895_c0), EC 6.3.4.13
   ATP + Glycine + 5-Phosphoribosylamine => ADP + Phosphate + H+ + GAR  (cytosol)
   Genes: purD [WP_003436062.1]

30. 10-Formyltetrahydrofolate:5'-phosphoribosylglycinamide formyltransferase (rxn03004_c0), EC 2.1.2.2
   10-Formyltetrahydrofolate + GAR <=> H+ + Tetrahydrofolate + N-Formyl-GAR  (cytosol)
   Genes: purN [WP_003436064.1]

31. 10-Formyltetrahydrofolate:5'-phosphoribosyl-5-amino-4-imidazolecarboxamide formyltransferase (rxn03137_c0), EC 2.1.2.3
   10-Formyltetrahydrofolate + AICAR <=> Tetrahydrofolate + FAICAR  (cytosol)
   Genes: WP_011860970.1 or purH [WP_003436063.1]

32. IMP 1,2-hydrolase (decyclizing) (rxn00832_c0), EC 2.1.2.3, 3.5.4.10
   H2O + IMP <=> FAICAR  (cytosol)
   Genes: purH [WP_003436063.1]

33. 5'-Phosphoribosylformylglycinamide:L-glutamine amido-ligase (ADP-forming) (rxn03084_c0), EC 6.3.5.3
   H2O + ATP + L-Glutamine + N-Formyl-GAR => ADP + Phosphate + L-Glutamate + H+ + 5'-Phosphoribosylformylglycinamidine  (cytosol)
   Genes: WP_011860677.1 and WP_011860677.1

34. 2-(Formamido)-N1-(5-phosphoribosyl)acetamidine cyclo-ligase (ADP-forming) (rxn02937_c0), EC 6.3.3.1
   ATP + 5'-Phosphoribosylformylglycinamidine => ADP + Phosphate + H+ + AIR  (cytosol)
   Genes: WP_009895312.1

35. Inosine 5'-monophosphate phosphohydrolase (rxn00831_c0), EC 3.1.3.5, 3.1.3.99
   H2O + IMP => Phosphate + Inosine  (cytosol)
   Genes: WP_009903241.1 or WP_009894028.1

36. IMP:NAD+ oxidoreductase (rxn00834_c0), EC 1.1.1.205
   H2O + NAD + IMP <=> NADH + H+ + XMP  (cytosol)
   Genes: KNZ77_RS11460 [WP_003423106.1]

37. Deoxyinosine:orthophosphate ribosyltransferase (rxn01985_c0), EC 2.4.2.1, 2.4.2.4
   Phosphate + Deoxyinosine <=> HYXN + deoxyribose-1-phosphate  (cytosol)
   Genes: WP_011861146.1

38. Deoxyadenosine:orthophosphate ribosyltransferase (rxn01859_c0), EC 2.4.2.1
   Phosphate + Deoxyadenosine <=> Adenine + deoxyribose-1-phosphate  (cytosol)
   Genes: WP_011861146.1

39. Adenine aminohydrolase (rxn00926_c0), EC 3.5.4.2
   H2O + H+ + Adenine => NH3 + HYXN  (cytosol)
   Genes: WP_003430327.1

40. Adenosine:phosphate alpha-D-ribosyltransferase (rxn01138_c0), EC 2.4.2.1
   Phosphate + Adenosine <=> Adenine + Ribose 1-phosphate  (cytosol)
   Genes: WP_011861146.1

41. guanosine-3',5'-bis(diphosphate) 3'-diphosphohydrolase (rxn00242_c0), EC 3.1.7.2
   H2O + Guanosine 3',5'-bis(diphosphate) => PPi + GDP  (cytosol)
   Genes: KNZ77_RS13570 [WP_003422921.1]

42. Inosine 5'-triphosphate pyrophosphohydrolase (rxn00514_c0), EC 3.6.1.-, 3.6.1.19, 3.6.1.8
   H2O + ITP => PPi + 2 H+ + IMP  (cytosol)
   Genes: WP_003435607.1

43. ATP:AMP phosphotransferase (rxn00097_c0), EC 2.7.4.3
   ATP + AMP + H+ <=> 2 ADP  (cytosol)
   Genes: WP_011860634.1

44. 2'-Deoxyguanosine 5'-triphosphate:oxydized-thioredoxin 2'-oxidoreductase (rxn05234_c0), EC 1.17.4.2
   GTP + trdrd => H2O + dGTP + trdox  (cytosol)
   Genes: KNZ77_RS00990 [WP_003436320.1]

45. dGTP:pyruvate 2-O-phosphotransferase (rxn01354_c0), EC 2.7.1.40
   Pyruvate + dGTP <=> Phosphoenolpyruvate + H+ + dGDP  (cytosol)
   Genes: pyk [WP_003436250.1]

46. dATP:pyruvate 2-O-phosphotransferase (rxn00840_c0), EC 2.7.1.40
   Pyruvate + dATP <=> Phosphoenolpyruvate + H+ + dADP  (cytosol)
   Genes: pyk [WP_003436250.1]

47. ATP:dAMP phosphotransferase (rxn01127_c0), EC 2.7.4.11, 2.7.4.3
   ATP + H+ + dAMP <=> ADP + dADP  (cytosol)
   Genes: WP_011860634.1

48. ATP:(d)GMP phosphotransferase (rxn01509_c0), EC 2.7.4.12, 2.7.4.8
   ATP + H+ + dGMP <=> ADP + dGDP  (cytosol)
   Genes: WP_003431170.1

49. 2'-Deoxyguanosine 5'-triphosphate diphosphohydrolase (rxn01351_c0), EC 3.6.1.-, 3.6.1.19
   H2O + dGTP => PPi + 2 H+ + dGMP  (cytosol)
   Genes: yabN [WP_009894031.1]

50. 2'-Deoxyguanosine 5'-monophosphate phosphohydrolase (rxn01445_c0), EC 3.1.3.5
   H2O + dGMP => Phosphate + Deoxyguanosine  (cytosol)
   Genes: WP_009894028.1 or WP_009903241.1

51. Adenosine 5'-monophosphate phosphohydrolase (rxn00132_c0), EC 3.1.3.5
   H2O + AMP => Phosphate + Adenosine  (cytosol)
   Genes: WP_009903241.1

52. Adenosine aminohydrolase (rxn01137_c0), EC 3.5.4.4
   H2O + H+ + Adenosine => NH3 + Inosine  (cytosol)
   Genes: add [WP_004454392.1]

53. P1,P4-bis(5'-adenosyl)-tetraphosphate adenylohydrolase (rxn00133_c0), EC 3.6.1.17, 3.6.1.61
   H2O + AppppA <=> ATP + AMP + H+  (cytosol)
   Genes: KNZ77_RS17085 [WP_003416968.1]

54. 5-carboxyamino-1-(5-phospho-D-ribosyl)imidazole carboxymutase (rxn05115_c0), EC 5.4.99.18
   5-phosphoribosyl-5-carboxyaminoimidazole <=> 5'-Phosphoribosyl-4-carboxy-5-aminoimidazole  (cytosol)
   Genes: WP_003425290.1

55. 1-(5-Phosphoribosyl)-5-amino-4-carboxyimidazole:L-aspartate ligase (ADP-forming) (rxn03147_c0), EC 6.3.2.6
   ATP + L-Aspartate + 5'-Phosphoribosyl-4-carboxy-5-aminoimidazole => ADP + Phosphate + H+ + SAICAR  (cytosol)
   Genes: purC [WP_003420966.1] or KNZ77_RS02770 [WP_003426355.1]

56. ADPribose ribophosphohydrolase (rxn00775_c0), EC 3.6.1.-, 3.6.1.13, 3.6.1.21
   H2O + ADPribose => AMP + 2 H+ + ribose-5-phosphate  (cytosol)
   Genes: KNZ77_RS05965 [WP_003428379.1] or KNZ77_RS08715 [WP_009889720.1]

57. 2'-Deoxyadenosine 5'-diphosphate:oxidized-thioredoxin 2'-oxidoreductase (rxn05231_c0), EC 1.17.4.1
   ADP + trdrd => H2O + dADP + trdox  (cytosol)
   Genes: nrdF [WP_003439817.1] and WP_011861778.1

58. GTP:pyruvate 2-O-phosphotransferase (rxn00304_c0), EC 2.7.1.40
   Pyruvate + GTP => GDP + Phosphoenolpyruvate + H+  (cytosol)
   Genes: pyk [WP_003436250.1]

59. ATP:GTP 3'-diphosphotransferase (rxn00303_c0), EC 2.7.6.5
   ATP + GTP => AMP + 2 H+ + Guanosine 5'-triphosphate,3'-diphosphate  (cytosol)
   Genes: KNZ77_RS02330 [WP_003417310.1] or KNZ77_RS13570 [WP_003422921.1]

60. 2',3'-Cyclic AMP 3'-nucleotidohydrolase (rxn02521_c0), EC 3.1.4.16
   H2O + 2',3'-Cyclic AMP => H+ + 3'-AMP  (cytosol)
   Genes: WP_011860918.1 or WP_011860665.1 or WP_009902098.1

61. 2',3'-Cyclic GMP 3'-nucleotidohydrolase (rxn03483_c0), EC 3.1.4.16
   H2O + 2',3'-Cyclic GMP => H+ + Gp  (cytosol)
   Genes: WP_011860918.1 or WP_011860665.1 or WP_009902098.1

62. GTP phosphohydrolase (vesicle-releasing) (rxn00241_c0), EC 3.6.1.15, 3.6.1.5, 3.6.5.1
   H2O + GTP => Phosphate + GDP + H+  (cytosol)
   Genes: WP_009893669.1 or rsgA [WP_009898525.1]

63. 2'-Deoxyadenosine 5'-monophosphate phosphohydrolase (rxn01507_c0), EC 3.1.3.5
   H2O + dAMP => Phosphate + Deoxyadenosine  (cytosol)
   Genes: WP_009894028.1 or WP_009903241.1

64. Deoxyadenosine aminohydrolase (rxn01858_c0), EC 3.5.4.4
   H2O + H+ + Deoxyadenosine => NH3 + Deoxyinosine  (cytosol)
   Genes: add [WP_004454392.1]

65. GTP diphosphohydrolase (diphosphate-forming) (rxn00301_c0), EC 3.6.1.19, 3.6.1.8
   H2O + GTP => PPi + 2 H+ + GMP  (cytosol)
   Genes: yabN [WP_009894031.1]

66. 2'-Deoxyguanosine 5'-diphosphate:oxidized-thioredoxin 2'-oxidoreductase (rxn05233_c0), EC 1.17.4.1
   GDP + trdrd => H2O + dGDP + trdox  (cytosol)
   Genes: (nrdF [WP_003439817.1] and WP_011861778.1) or trxA [WP_003416870.1] or WP_003430156.1 or WP_004453775.1

67. ATP diphosphohydrolase (diphosphate-forming) (rxn00063_c0), EC 3.6.1.8
   H2O + ATP => PPi + AMP + 2 H+  (cytosol)
   Genes: yabN [WP_009894031.1]

68. 2'-Deoxyinosine-5'-triphosphate pyrophosphohydrolase (rxn02518_c0), EC 3.6.1.-, 3.6.1.19
   H2O + dITP => PPi + 2 H+ + dIMP  (cytosol)
   Genes: WP_003435607.1

69. 2'-Deoxyadenosine 5'-triphosphate:oxydized-thioredoxin 2'-oxidoreductase (rxn05232_c0), EC 1.17.4.2
   ATP + trdrd => H2O + dATP + trdox  (cytosol)
   Genes: KNZ77_RS00990 [WP_003436320.1]

70. ATP:GDP phosphotransferase (rxn00237_c0), EC 2.7.4.6
   ATP + GDP => ADP + GTP  (cytosol)